Glycine, serine and threonine metabolism in [Clostridium] methylpentosum DSM 5476
Subsystem of . (ModelSEED/MicrobiomeNotebooks), a genome-scale metabolic model of [Clostridium] methylpentosum DSM 5476. It holds 16 reactions and 17 genes.
The model file names no subsystems; reactions are grouped by the subsystem or pathway that their identifiers have in BiGG, VMH, KEGG or MetaCyc, so a group may be only a fragment of its pathway.

1. ATP:L-aspartate 4-phosphotransferase, EC 2.7.2.4
   ATP + L-Aspartate ⇌ ADP + 4-Phospho-L-aspartate  (cytosol)
   Genes: PCLDCI_00795

2. L-Aspartate-4-semialdehyde:NADP+ oxidoreductase (phosphorylating), EC 1.2.1.11
   NADPH + H+ + 4-Phospho-L-aspartate → NADP + Phosphate + L-Aspartate4-semialdehyde  (cytosol)
   Genes: PCLDCI_01025

3. L-Homoserine:NAD+ oxidoreductase, EC 1.1.1.3
   NAD + L-Homoserine ⇌ NADH + H+ + L-Aspartate4-semialdehyde  (cytosol)
   Genes: PCLDCI_00785

4. L-Homoserine:NADP+ oxidoreductase, EC 1.1.1.3
   NADP + L-Homoserine ⇌ NADPH + H+ + L-Aspartate4-semialdehyde  (cytosol)
   Genes: PCLDCI_00785

5. ATP:(R)-glycerate 3-phosphotransferase, EC 2.7.1.31
   ATP + Glycerate → ADP + H+ + 3-Phosphoglycerate  (cytosol)
   Genes: PCLDCI_06365

6. 3-Phospho-D-glycerate:NAD+ 2-oxidoreductase, EC 1.1.1.95
   NAD + 3-Phosphoglycerate ⇌ NADH + H+ + 3-Phosphonooxypyruvate  (cytosol)
   Genes: PCLDCI_08920 or PCLDCI_12150

7. 3-Phosphoserine:2-oxoglutarate aminotransferase, EC 2.6.1.52
   2-Oxoglutarate + phosphoserine ⇌ L-Glutamate + 3-Phosphonooxypyruvate  (cytosol)
   Genes: PCLDCI_12145

8. 5,10-Methylenetetrahydrofolate:glycine hydroxymethyltransferase, EC 2.1.2.1
   H2O + Glycine + 5-10-Methylenetetrahydrofolate ⇌ L-Serine + Tetrahydrofolate  (cytosol)
   Genes: PCLDCI_03905

9. L-serine ammonia-lyase, EC 4.2.1.13, 4.3.1.17, 4.3.1.19
   L-Serine → NH3 + Pyruvate  (cytosol)
   Genes: PCLDCI_03450

10. L-serine hydro-lyase [adding 1-C-(indol-3-yl)glycerol 3-phosphate; L-tryptophan and glyceraldehyde-3-phosphate-forming], EC 4.2.1.20
   L-Serine + Indoleglycerol phosphate → H2O + L-Tryptophan + Glyceraldehyde3-phosphate  (cytosol)
   Genes: PCLDCI_13525 and PCLDCI_13520

11. ATP:L-homoserine O-phosphotransferase, EC 2.7.1.39
   ATP + L-Homoserine → ADP + H+ + O-Phospho-L-homoserine  (cytosol)
   Genes: PCLDCI_00790

12. O-phospho-L-homoserine phosphate-lyase (adding water;L-threonine-forming), EC 4.2.3.1, 4.2.99.2
   H2O + O-Phospho-L-homoserine → Phosphate + L-Threonine  (cytosol)
   Genes: PCLDCI_06020

13. L-threonine ammonia-lyase (2-oxobutanoate-forming), EC 4.3.1.19
   L-Threonine → NH3 + 2-Oxobutyrate  (cytosol)
   Genes: PCLDCI_03450

14. L-Threonine:NAD+ oxidoreductase, EC 1.1.1.103
   NAD + L-Threonine ⇌ NADH + H+ + L-2-Amino-acetoacetate  (cytosol)
   Genes: PCLDCI_02545 or PCLDCI_11050

15. choline dehydrogenase, EC 1.1.1.1
   NAD + Choline ⇌ NADH + H+ + Betaine aldehyde  (cytosol)
   Genes: PCLDCI_04345 or PCLDCI_10420

16. O-phospho-L-serine phosphohydrolase, EC 3.1.3.3
   H2O + phosphoserine → Phosphate + L-Serine  (cytosol)